Cardiolipin Biosynthesis CL(16:0/16:1(9Z)/18:2(9Z,12Z)/22:6(4Z,7Z,10Z,13Z,16Z,19Z)) (SMP0664200)

Organism: Rattus norvegicus
Category: Metabolite Pathway / Metabolic
Propagated by homology from SMP0223

Description:
Cardiolipin (CL) is an important component of the inner mitochondrial membrane where it constitutes about 20% of the total lipid composition. It is essential for the optimal function of numerous enzymes that are involved in mitochondrial energy metabolism (Wikipedia). Cardiolipin biosynthesis occurs mainly in the mitochondria, but there also exists an alternative synthesis route for CDP-diacylglycerol that takes place in the endoplasmic reticulum. This second route may supplement this pathway. All membrane-localized enzymes are coloured dark green in the image. First, dihydroxyacetone phosphate (or glycerone phosphate) from glycolysis is used by the cytosolic enzyme glycerol-3-phosphate dehydrogenase [NAD(+)] to synthesize sn-glycerol 3-phosphate. Second, the mitochondrial outer membrane enzyme glycerol-3-phosphate acyltransferase esterifies an acyl-group to the sn-1 position of sn-glycerol 3-phosphate to form 1-acyl-sn-glycerol 3-phosphate (lysophosphatidic acid or LPA). Third, the enzyme 1-acyl-sn-glycerol-3-phosphate acyltransferase converts LPA into phosphatidic acid (PA or 1,2-diacyl-sn-glycerol 3-phosphate) by esterifying an acyl-group to the sn-2 position of the glycerol backbone. PA is then transferred to the inner mitochondrial membrane to continue cardiolipin synthesis. Fourth, magnesium-dependent phosphatidate cytidylyltransferase catalyzes the conversion of PA into CDP-diacylglycerol. Fifth, CDP-diacylglycerol--glycerol-3-phosphate 3-phosphatidyltransferase synthesizes phosphatidylglycerophosphate (PGP). Sixth, phosphatidylglycerophosphatase and protein-tyrosine phosphatase dephosphorylates PGP to form phosphatidylglycerol (PG). Last, cardiolipin synthase catalyzes the synthesis of cardiolipin by transferring a phosphatidyl group from a second CDP-diacylglycerol to PG. It requires a divalent metal cation cofactor.

References:
PMID 15057822, PMID 22673903, PMID 15489334, PMID 15632090